L-isoleucine biosynthesis II in an organism or community that the file does not name
Subsystem of Generated from BioCyc Pathway/Genome Database (eriwitt/HelpColForPTools), a genome-scale metabolic model of an organism or community that the file does not name. It holds 8 reactions and 11 genes.

1. rxn05109, EC 2.3.1.182
   acetyl-CoA + pyruvate + H2O => H+ + (R)-citramalate + CoA  (CCO-CYTOSOL)
   Genes: Swol_2143

2. R-2-METHYLMALATE-DEHYDRATASE-RXN, EC 4.2.1.35
   (R)-citramalate <=> citraconate + H2O  (CCO-CYTOSOL)
   Genes: (Swol_0376) or (Swol_0377) or (Swol_2141) or (Swol_2142)

3. RXN-7744
   citraconate + H2O => (2R,3S)-3-methylmalate  (CCO-CYTOSOL)
   Genes: Swol_0376

4. RXN-7745, EC 1.1.1.-
   (2R,3S)-3-methylmalate + NAD+ => 2-oxobutanoate + CO2 + NADH  (CCO-CYTOSOL)
   Genes: Swol_2140

5. 2-aceto-2-hydroxybutanoate synthase, EC 2.2.1.6
   H+ + pyruvate + 2-oxobutanoate => (S)-2-aceto-2-hydroxybutanoate + CO2  (CCO-CYTOSOL)
   Genes: (Swol_2145) or (Swol_2146)

6. RXN-16062-1-KETO-2-METHYLVALERATE/NAD//2-ACETO-2-HYDROXY-BUTYRATE/NADH/PROTON.68., EC 1.1.1.383
   (S)-2-aceto-2-hydroxybutanoate + NADH + H+ => (R)-2,3-dihydroxy-3-methylpentanoate + NAD+  (CCO-CYTOSOL)
   Genes: Swol_2144

7. (R)-2,3-Dihydroxy-3-methylpentanoate hydro-lyase, EC 4.2.1.9
   (R)-2,3-dihydroxy-3-methylpentanoate => (S)-3-methyl-2-oxopentanoate + H2O  (CCO-CYTOSOL)
   Genes: Swol_2147

8. L-Isoleucine:2-oxoglutarate aminotransferase, EC 2.6.1.42
   L-glutamate + (S)-3-methyl-2-oxopentanoate => L-isoleucine + 2-oxoglutarate  (CCO-CYTOSOL)
   Genes: Swol_2148

Genes: Swol_0376, Swol_0377, Swol_2141, Swol_2142, Swol_2140, Swol_2147, Swol_2143, Swol_2144, Swol_2145, Swol_2146, Swol_2148